gluconeogenesis in an organism or community that the file does not name
Subsystem of Model Exported from COBRA Toolbox (emilpaulitz/PCM), a genome-scale metabolic model of an organism or community that the file does not name. It holds 10 reactions and 14 genes.

1. MALIC-NADP-RXN:Malate dehydrogenase (oxaloacetate decarboxylating) (NADP+), EC 1.1.1.40
   NADP + L-Malate -> NADPH + Pyruvate + CARBON-DIOXIDE  (light_Plastid)
   Genes: COBRAProtein323 or COBRAProtein322 or COBRAProtein320 or COBRAProtein321 or COBRAProtein319 or COBRAProtein318

2. MALIC-NADP-RXN:Malate dehydrogenase (oxaloacetate decarboxylating) (NADP+), EC 1.1.1.40
   NADP + L-Malate -> NADPH + Pyruvate + CARBON-DIOXIDE  (dark_Plastid)
   Genes: COBRAProtein323 or COBRAProtein322 or COBRAProtein320 or COBRAProtein321 or COBRAProtein319 or COBRAProtein318

3. MALIC-NADP-RXN:Malate dehydrogenase (oxaloacetate decarboxylating) (NADP+), EC 1.1.1.40
   NADP + L-Malate -> NADPH + CARBON-DIOXIDE + Pyruvate  (light_Cytoplasm)
   Genes: COBRAProtein323 or COBRAProtein322 or COBRAProtein320 or COBRAProtein321 or COBRAProtein319 or COBRAProtein318

4. MALIC-NADP-RXN:Malate dehydrogenase (oxaloacetate decarboxylating) (NADP+), EC 1.1.1.40
   NADP + L-Malate -> NADPH + CARBON-DIOXIDE + Pyruvate  (dark_Cytoplasm)
   Genes: COBRAProtein323 or COBRAProtein322 or COBRAProtein320 or COBRAProtein321 or COBRAProtein319 or COBRAProtein318

5. MALIC-NAD-RXN:Malate dehydrogenase (oxaloacetate decarboxylating), EC 1.1.1.38
   L-Malate + NAD -> CARBON-DIOXIDE + NADH + Pyruvate  (dark_Mitochondrion)

6. MALIC-NAD-RXN:Malate dehydrogenase (oxaloacetate decarboxylating), EC 1.1.1.38
   L-Malate + NAD -> CARBON-DIOXIDE + NADH + Pyruvate  (light_Mitochondrion)

7. PEPCARBOX-RXN:Phosphoenolpyruvate carboxylase, EC 4.1.1.31
   0.3 H+ + H2CO3 + PHOSPHO-ENOL-PYRUVATE -> OXALACETIC_ACID + 0.7 Pi + 0.3 aPi  (light_Cytoplasm)
   Genes: COBRAProtein353 or COBRAProtein352 or COBRAProtein354 or COBRAProtein351 or COBRAProtein350

8. PEPCARBOXYKIN-RXN:Phosphoenolpyruvate carboxykinase (ATP), EC 4.1.1.49
   0.15 H+ + OXALACETIC_ACID + 0.65 ATP + 0.35 aATP -> 0.5 aADP + CARBON-DIOXIDE + 0.5 ADP + PHOSPHO-ENOL-PYRUVATE  (light_Cytoplasm)
   Genes: COBRAProtein564 or COBRAProtein565 or COBRAProtein566

9. PEPCARBOXYKIN-RXN:Phosphoenolpyruvate carboxykinase (ATP), EC 4.1.1.49
   0.15 H+ + OXALACETIC_ACID + 0.65 ATP + 0.35 aATP -> 0.5 aADP + CARBON-DIOXIDE + 0.5 ADP + PHOSPHO-ENOL-PYRUVATE  (dark_Cytoplasm)
   Genes: COBRAProtein564 or COBRAProtein565 or COBRAProtein566

10. PEPCARBOX-RXN:Phosphoenolpyruvate carboxylase, EC 4.1.1.31
   0.3 H+ + H2CO3 + PHOSPHO-ENOL-PYRUVATE -> OXALACETIC_ACID + 0.7 Pi + 0.3 aPi  (dark_Cytoplasm)
   Genes: COBRAProtein353 or COBRAProtein352 or COBRAProtein354 or COBRAProtein351 or COBRAProtein350